Path2Models BMID000000141287: Pyruvate metabolism
Organism: Chlamydophila pneumoniae CWL029
22 reactions and 25 genes.
The model assigns no subsystems; reactions are grouped by the KEGG pathway of their KEGG reaction, so a group may be only a fragment of its pathway. Arrows are two-way because the pipeline did not curate directions.

- H(+) + malonyl-CoA(5-) + ADP + phosphate <=> acetyl-CoA(4-) + ATP + bicarbonate in the intracellular. Acetyl-CoA:carbon-dioxide ligase (ADP-forming) (EC 6.4.1.2), encoded by CPn0058 or CPn0182 or CPn0183 or CPn0414.
- dihydrolipoylprotein + acetyl-CoA(4-) <=> CoA + [Dihydrolipoyllysine-residue acetyltransferase] S-acetyldihydrolipoyllysine in the intracellular. acetyl-CoA:enzyme N6-(dihydrolipoyl)lysine S-acetyltransferase (EC 2.3.1.12), encoded by CPn0306 or CPn0304 or CPn0305 or CPn0833.
- H(+) + [Dihydrolipoyllysine-residue acetyltransferase] S-acetyldihydrolipoyllysine + Thiamine diphosphate <=> 2-Hydroxyethyl-ThPP + Enzyme N6-(lipoyl)lysine in the intracellular. R03270 (EC 1.2.4.1), encoded by CPn0304 or CPn0305 or CPn0306 or CPn0833.
- H(+) + H(+) + pyruvate + Thiamine diphosphate <=> CO(2) + 2-Hydroxyethyl-ThPP in the intracellular. pyruvate:thiamin diphosphate acetaldehydetransferase (decarboxylating) (EC 1.2.4.1, 2.2.1.6, 4.1.1.1), encoded by CPn0304 or CPn0305 or CPn0306 or CPn0833 or MetaCyc_GHEY_319_MONOMER.
- H(+) + oxaloacetate + GTP <=> CO(2) + GDP(2-) + phosphoenolpyruvate in the intracellular. GTP:oxaloacetate carboxy-lyase (adding GTP;phosphoenolpyruvate-forming) (EC 4.1.1.32), encoded by CPn0851 or MetaCyc_GHEY_887_MONOMER.
- H(+) + CO(2) + phosphoenolpyruvate + IDP <=> ITP(3-) + oxaloacetate in the intracellular. ITP:oxaloacetate carboxy-lyase (adding ITP; phosphoenolpyruvate-forming) (EC 4.1.1.32, 4.1.1.49), encoded by CPn0851.
- H(+) + NADH(2-) + oxaloacetate <=> NAD(+) + (S)-malate in the intracellular. (S)-malate:NAD+ oxidoreductase (EC 1.1.1.299, 1.1.1.37, 1.1.1.38), encoded by CPn1028 or MetaCyc_GHEY_1073_MONOMER.
- H2O + fumarate(2-) <=> (S)-malate in the intracellular. (S)-malate hydro-lyase (fumarate-forming) (EC 4.2.1.2), encoded by CPn1013 or MetaCyc_GHEY_1057_MONOMER.
- H(+) + oxaloacetate + NADPH <=> NADP(+) + (S)-malate in the intracellular. (S)-malate:NADP+ oxidoreductase (EC 1.1.1.299, 1.1.1.82), encoded by CPn1028.
- CO(2) + pyruvate + NADPH <=> NADP(+) + (S)-malate in the intracellular. (S)-Malate:NADP+ oxidoreductase(oxaloacetate-decarboxylating) (EC 1.1.1.38, 1.1.1.39, 1.1.1.40, 4.1.1.3), no gene assigned.
- NAD(+) + (S)-malate <=> NADH(2-) + CO(2) + pyruvate in the intracellular. (S)-malate:NAD+ oxidoreductase (decarboxylating) (EC 1.1.1.38, 1.1.1.39, 1.1.1.40, 4.1.1.3), no gene assigned.
- H(+) + CO(2) + reduced ferredoxin + acetyl-CoA(4-) <=> CoA + oxidized ferredoxin + pyruvate in the intracellular. pyruvate:ferredoxin 2-oxidoreductase (CoA-acetylating) (EC 1.2.7.-, 1.2.7.1), encoded by CPn0304 or CPn0305 or CPn0306 or CPn0833.
- pyruvate + ATP <=> H(+) + ADP + phosphoenolpyruvate in the intracellular. ATP:pyruvate 2-O-phosphotransferase (EC 2.7.1.40), encoded by CPn0097 or CPn0619 or MetaCyc_GHEY_100_MONOMER.
- pyruvate + ribonucleoside triphosphate <=> ribonucleoside diphosphate + phosphoenolpyruvate in the intracellular. NTP:pyruvate O2-phosphotransferase (EC 2.7.1.40), encoded by CPn0097.
- CO(2) + ADP + phosphoenolpyruvate <=> ATP + oxaloacetate in the intracellular. ATP:oxaloacetate carboxy-lyase (transphosphorylating;phosphoenolpyruvate-forming) (EC 4.1.1.49), encoded by CPn0851.
- H(+) + oxaloacetate + phosphate <=> CO(2) + H2O + phosphoenolpyruvate in the intracellular. phosphate:oxaloacetate carboxy-lyase (adding phosphate;phosphoenolpyruvate-forming) (EC 4.1.1.31), encoded by CPn0851.
- H2O + pyruvate + ATP <=> 2 H(+) + AMP + phosphoenolpyruvate + phosphate in the intracellular. ATP:pyruvate,water phosphotransferase (EC 2.7.9.2), encoded by CPn0097.
- CoA + pyruvate <=> acetyl-CoA(4-) + formate in the intracellular. Acetyl-CoA:formate C-acetyltransferase (EC 1.97.1.4, 2.3.1.54), encoded by CPn0304 or CPn0305 or CPn0306 or CPn0833.
- H(+) + NADH(2-) + pyruvate <=> (S)-lactate + NAD(+) in the intracellular. (S)-Lactate:NAD+ oxidoreductase (EC 1.1.1.27), no gene assigned.
- H(+) + NADH(2-) + Enzyme N6-(lipoyl)lysine <=> dihydrolipoylprotein + NAD(+) in the intracellular. enzyme N6-(dihydrolipoyl)lysine:NAD+ oxidoreductase (EC 1.8.1.4), encoded by CPn0833 or CPn0377 or CPn0378 or CPn0527 or CPn0033 or CPn0304 or CPn0305 or CPn0306.
- H(+) + NADH(2-) + pyruvate <=> (R)-lactate + NAD(+) in the intracellular. (R)-Lactate:NAD+ oxidoreductase (EC 1.1.1.28), no gene assigned.
- succinate(2-) + Ubiquinone <=> Ubiquinol + fumarate(2-) in the intracellular. Succinate:ubiquinone oxidoreductase (EC 1.3.5.1), encoded by CPn0788 or CPn0789 or CPn0790.

Genes: CPn0304, CPn0305, CPn0306, CPn0833, MetaCyc_GHEY_319_MONOMER, CPn0097, CPn0619, MetaCyc_GHEY_100_MONOMER, CPn0377, CPn0378, CPn0527, CPn0033, CPn0851, MetaCyc_GHEY_887_MONOMER, CPn1013, MetaCyc_GHEY_1057_MONOMER, CPn1028, MetaCyc_GHEY_1073_MONOMER, CPn0058, CPn0182, CPn0183, CPn0414, CPn0788, CPn0789, CPn0790